One subsystem of Bacteroides pyogenes DSM20611 (epalanques/MSBHH), a genome-scale metabolic model of Bacteroides pyogenes DSM 20611 = JCM 6294: 10 reactions and 9 genes.

- H2O + H+ + dCMP <=> Ammonium + dUMP in the cytosol. dCMP deaminase (EC 3.5.4.12), encoded by g.207059.CDS.1217.
- H2O + dUMP => phosphate + Deoxyuridine in the cytosol. 5'-nucleotidase (dUMP) (EC 3.1.3.5), encoded by g.207059.CDS.2140 or g.207059.CDS.1596 or g.207059.CDS.1146 or g.207059.CDS.930.
- 2 H2O + dCTP => Ammonium + Diphosphate + dUMP in the cytosol. dCTP aminohydrolase (dUMP-forming), encoded by g.207059.CDS.86.
- H2O + dUTP => H+ + Diphosphate + dUMP in the cytosol. dUTP diphosphatase (EC 3.6.1.-, 3.6.1.23, 3.6.1.9), encoded by g.207059.CDS.1094 or g.207059.CDS.938.
- H2O + UMP => phosphate + Uridine in the cytosol. 5'-nucleotidase (UMP) (EC 3.1.3.5), encoded by g.207059.CDS.2140 or g.207059.CDS.1146 or g.207059.CDS.1596.
- H2O + dCMP => phosphate + Deoxycytidine in the cytosol. 5'-nucleotidase (dCMP) (EC 3.1.3.5), encoded by g.207059.CDS.1146 or g.207059.CDS.1596 or g.207059.CDS.2140.
- H2O + H+ + Deoxycytidine => Ammonium + Deoxyuridine in the cytosol. deoxycytidine deaminase (EC 3.5.4.14), encoded by g.207059.CDS.86 or g.207059.CDS.157.
- H2O + CMP => phosphate + Cytidine in the cytosol. 5'-nucleotidase (CMP) (EC 3.1.3.5), encoded by g.207059.CDS.1596 or g.207059.CDS.1146 or g.207059.CDS.2140.
- H2O + H+ + Cytidine => Ammonium + Uridine in the cytosol. cytidine deaminase (EC 3.5.4.5), encoded by g.207059.CDS.86 or g.207059.CDS.157.
- H2O + dTMP => phosphate + Thymidine in the cytosol. 5'-nucleotidase (dTMP) (EC 3.1.3.5), encoded by g.207059.CDS.2140 or g.207059.CDS.1146 or g.207059.CDS.1596.

Subsystem: Pyrimidine catabolism